Ubiquinone and other terpenoid-quinone biosynthesis in Gemella sanguinis
Subsystem of 84135.157 (emmamglass/ProbioticsAndWomensHealth), a genome-scale metabolic model of Gemella sanguinis. It holds 12 reactions and 8 genes.
The model file names no subsystems; reactions are grouped by the subsystem or pathway that their identifiers have in BiGG, VMH, KEGG or MetaCyc, so a group may be only a fragment of its pathway.
Identifiers like gsa:FOC50_01895 are KEGG genes, often of other species, which seem to stand in for this genome's matching genes.

1. Menf, EC 5.4.4.2, 5.4.99.6
   Chorismate <-> Isochorismate  (cytosol)
   Genes: gsa:FOC50_01895

2. Tyrosine Transaminase, EC 2.6.1.1, 2.6.1.5, 2.6.1.57
   L-Tyrosine + 2-Oxoglutarate <-> p-hydroxyphenylpyruvate + L-Glutamate  (cytosol)
   Genes: mdv:C5Q96_00430 or gmo:NCTC11323_00845

3. R08774, EC 2.1.1.201
   2-Polyprenyl-6-methoxy-1,4-benzoquinone + S-Adenosyl-L-methionine <-> 2-Polyprenyl-3-methyl-6-methoxy-1,4-benzoquinone + S-Adenosyl-homocysteine + H+  (cytosol)
   Genes: mac:MA_4347 or lgr:LCGT_1491

4. S-Adenosyl-L-Methione:Demethylmenaquinone Methyltransferase, EC 2.1.1.163
   2dmmq7 + S-Adenosyl-L-methionine <-> mql7 + S-Adenosyl-homocysteine + H+  (cytosol)
   Genes: mac:MA_4347 or lgr:LCGT_1491

5. S-adenosyl-L-methione:demethylmenaquinol methyltransferase, EC 2.1.1.163
   Demethylmenaquinol + S-Adenosyl-L-methionine <-> Menaquinol + S-Adenosyl-homocysteine + H+  (cytosol)
   Genes: mac:MA_4347 or lgr:LCGT_1491

6. R05614, EC 2.1.1.64
   2-Octaprenyl-3-methyl-5-hydroxy-6-methoxy-1,4-benzoquinone + S-Adenosyl-L-methionine <-> Ubiquinone-8 + S-Adenosyl-homocysteine + 3 H+  (cytosol)
   Genes: abao:BEQ56_10890 or acn:ACIS_00740

7. S-Adenosyl-L-Methionine:3-(All-Trans-Octaprenyl)Benzene-1,2-Diol 2-O-Methyltransferase, EC 2.1.1.222
   2-Octaprenyl-6-hydroxyphenol + S-Adenosyl-L-methionine <-> 2-Octaprenyl-6-methoxyphenol + S-Adenosyl-homocysteine + H+  (cytosol)
   Genes: abao:BEQ56_10890 or acn:ACIS_00740

8. S-Adenosyl-L-Methionine:3-Polyprenylcatechol 1-O-Methyltransferase;, EC 2.1.1.-, 2.1.1.222
   3-Polyprenylcatechol + S-Adenosyl-L-methionine <-> 2-Polyprenyl-6-methoxyphenol + S-Adenosyl-homocysteine + H+  (cytosol)
   Genes: abao:BEQ56_10890 or acn:ACIS_00740

9. R08781, EC 2.1.1.114, 2.1.1.64
   2-Polyprenyl-3-methyl-5-hydroxy-6-methoxy-1,4-benzoquinone + S-Adenosyl-L-methionine <-> Q + S-Adenosyl-homocysteine  (cytosol)
   Genes: abao:BEQ56_10890 or acn:ACIS_00740

10. rxn03397_c, EC 2.1.1.201
   2-Octaprenyl-6-methoxy-1,4-benzoquinone + S-Adenosyl-L-methionine -> 2-Octaprenyl-3-methyl-6-methoxy-1,4-benzoquinone + S-Adenosyl-homocysteine + H+  (cytosol)
   Genes: mac:MA_4347 or lgr:LCGT_1491

11. rxn04673, EC 2.5.1.-
   1-4-Dihydroxy-2-naphthoate + Phytyl diphosphate -> Demethylphylloquinone + CO2 + PPi + 2 H+  (cytosol)
   Genes: gsa:FOC50_06700

12. rxn04674, EC 2.1.1.163
   Demethylphylloquinone + S-Adenosyl-L-methionine -> Vitamin K1 + S-Adenosyl-homocysteine + H+  (cytosol)
   Genes: mac:MA_4347 or lgr:LCGT_1491